AGORA2 Streptococcus mutans TCI 239: Heme synthesis
Organism: Streptococcus mutans TCI 239
7 reactions and 2 genes.

- Fe2+ + Protoporphyrin -> 2 H+ + Protoheme in the cytosol. Ferrochelatase, Cytosol, encoded by KAK_RS0109130.
- L-Glutamate 1-semialdehyde <-> 5-Amino-4-oxopentanoate in the cytosol. glutamate-1-semialdehyde aminotransferase (EC 5.4.3.8), no gene assigned.
- 2 5-Amino-4-oxopentanoate -> 2 H2O + H+ + Porphobilinogen in the cytosol. Porphobilinogen Synthase (EC 4.2.1.24), no gene assigned.
- H2O + 4 Porphobilinogen -> Hydroxymethylbilane + 4 Ammonium in the cytosol. Hydroxymethylbilane Synthase (EC 2.5.1.61, 4.3.1.8), no gene assigned.
- Hydroxymethylbilane -> H2O + Uroporphyrinogen III in the cytosol. Uroporphyrinogen-Iii Synthase (EC 4.2.1.75), no gene assigned.
- 4 H+ + Uroporphyrinogen III -> 4 CO2 + Coproporphyrinogen III in the cytosol. Uroporphyrinogen Decarboxylase (Uroporphyrinogen Iii) (EC 4.1.1.37), no gene assigned.
- Coproporphyrinogen III + 2 H+ + O2 -> 2 CO2 + 2 H2O + Protoporphyrinogen IX in the cytosol. Coproporphyrinogen Oxidase (O2 Required) (EC 1.3.3.3), encoded by KAK_RS0106305.